One subsystem of KBase model GCF_000015585.1, a genome-scale metabolic model of Halorhodospira halophila SL1: 9 reactions and 5 genes.
The model file names no subsystems; reactions are grouped by the subsystem or pathway that their identifiers have in BiGG, VMH, KEGG or MetaCyc, so a group may be only a fragment of its pathway.

1. D-ribulose 5-phosphate formate-lyase (L-3,4-dihydroxybutan-2-one 4-phosphate-forming), EC 4.1.99.12
   D-Ribulose5-phosphate -> Formate + H+ + 3-4-dihydroxy-2-butanone4-phosphate  (cytosol)
   Genes: HHAL_RS04595

2. 5-amino-6-(D-ribitylamino)uracil butanedionetransferase, EC 2.5.1.78
   4--1-D-Ribitylamino-5-aminouracil + 3-4-dihydroxy-2-butanone4-phosphate <-> 2 H2O + Phosphate + H+ + 6-7-Dimethyl-8--1-D-ribityllumazine  (cytosol)
   Genes: HHAL_RS04590

3. 6,7-Dimethyl-8-(1-D-ribityl)lumazine:6,7-dimethyl-8-(1-D-ribityl)lumazine 2,3-butanediyltransferase, EC 2.5.1.9
   H+ + 2 6-7-Dimethyl-8--1-D-ribityllumazine -> Riboflavin + 4--1-D-Ribitylamino-5-aminouracil  (cytosol)
   Genes: HHAL_RS04600

4. ATP:riboflavin 5'-phosphotransferase, EC 2.7.1.26
   ATP + Riboflavin <-> ADP + FMN + H+  (cytosol)
   Genes: HHAL_RS09275

5. ATP:FMN adenylyltransferase, EC 2.7.7.2
   ATP + FMN -> PPi + FAD  (cytosol)
   Genes: HHAL_RS09275

6. GTP 7,8-8,9-dihydrolase (diphosphate-forming), EC 3.5.4.25
   3 H2O + GTP -> PPi + Formate + 3 H+ + 2,5-Diamino-6-(5'-phosphoribosylamino)-4-pyrimidineone  (cytosol)
   Genes: HHAL_RS04595

7. 2,5-Diamino-6-hydroxy-4-(5-phosphoribosylamino)-pyrimidine 2-aminohydrolase, EC 3.5.4.26
   H2O + H+ + 2,5-Diamino-6-(5'-phosphoribosylamino)-4-pyrimidineone -> NH3 + 5-Amino-6--5-phosphoribosylaminouracil  (cytosol)
   Genes: HHAL_RS04605

8. 5-amino-6-(5-phosphoribitylamino)uracil:NADP+ 1'-oxidoreductase, EC 1.1.1.193
   NADP + 5-Amino-6--5-phosphoribitylaminouracil <-> NADPH + H+ + 5-Amino-6--5-phosphoribosylaminouracil  (cytosol)
   Genes: HHAL_RS04605

9. pyrimidine phosphatase, EC 3.1.3.-, 3.1.3.104
   H2O + 5-Amino-6--5-phosphoribitylaminouracil -> Phosphate + 4--1-D-Ribitylamino-5-aminouracil  (cytosol)

Genes: HHAL_RS04595, HHAL_RS09275, HHAL_RS04590, HHAL_RS04600, HHAL_RS04605

Subsystem: Riboflavin metabolism